# Biosynthesis of secondary metabolites - Halomonas sp. SH5A2 (part 3 of 3)
KEGG pathway hash01110
Organism: Halomonas sp. SH5A2 (Prokaryotes > Bacteria > other Gammaproteobacteria > Halomonas)
The steps and any description are KEGG's general ones. This genome's genes are matched to them by orthology.

Further reactions:
  Phosphatidylcholine <=> (9Z,12Z,15Z)-Octadecatrienoic acid. Phosphatidylcholine + H2O <=> 2-Acyl-sn-glycero-3-phosphocholine + (9Z,12Z,15Z)-Octadecatrienoic acid (R07860, EC 3.1.1.32). Catalysed by phospholipase A1/A2: HXW73_11510.
  ADP <=> ATP. ATP + NDP <=> ADP + Nucleoside triphosphate (R00331, EC 2.7.4.6). Catalysed by nucleoside-diphosphate kinase: ndk (HXW73_03065).
  L-Glutamate 5-semialdehyde <=> L-Glutamyl 5-phosphate. L-Glutamate 5-semialdehyde + Orthophosphate + NADP+ <=> L-Glutamyl 5-phosphate + NADPH + H+ (R03313, EC 1.2.1.41). Catalysed by glutamate-5-semialdehyde dehydrogenase: HXW73_10205.
  N-Acetyl-L-glutamate 5-semialdehyde <=> N-Acetyl-L-glutamate 5-phosphate. N-Acetyl-L-glutamate 5-semialdehyde + Orthophosphate + NADP+ <=> N-Acetyl-L-glutamate 5-phosphate + NADPH + H+ (R03443, EC 1.2.1.38). Catalysed by N-acetyl-gamma-glutamyl-phosphate reductase: HXW73_17670.
  S-Adenosylmethioninamine + Putrescine <=> Spermidine. S-Adenosylmethioninamine + Putrescine <=> 5'-Methylthioadenosine + Spermidine (R01920, EC 2.5.1.16). Catalysed by spermidine synthase: speE (HXW73_16665).
  sn-Glycerol 3-phosphate <=> Glycerone phosphate. sn-Glycerol 3-phosphate + NAD+ <=> Glycerone phosphate + NADH + H+ (R00842, EC 1.1.1.94). Catalysed by glycerol-3-phosphate dehydrogenase (NAD(P)+): HXW73_06470.
  sn-Glycerol 3-phosphate <=> Glycerone phosphate. sn-Glycerol 3-phosphate + NADP+ <=> Glycerone phosphate + NADPH + H+ (R00844, EC 1.1.1.94). Catalysed by glycerol-3-phosphate dehydrogenase (NAD(P)+): HXW73_06470.
  sn-Glycerol 3-phosphate <=> Glycerone phosphate. sn-Glycerol 3-phosphate + FAD <=> Glycerone phosphate + FADH2 (R00848, EC 1.1.5.3). Catalysed by glycerol-3-phosphate dehydrogenase: HXW73_07815.
  sn-Glycerol 3-phosphate <=> 1-Acyl-sn-glycerol 3-phosphate. Acyl phosphate + sn-Glycerol 3-phosphate <=> 1-Acyl-sn-glycerol 3-phosphate + Orthophosphate (R12241, EC 2.3.1.275). Catalysed by acyl phosphate:glycerol-3-phosphate acyltransferase: plsY (HXW73_13365).
  D-Ribulose 5-phosphate <=> D-Xylulose 5-phosphate (R01529, EC 5.1.3.1). Catalysed by ribulose-phosphate 3-epimerase: rpe (HXW73_11445).
  2-Polyprenyl-6-methoxyphenol <=> 2-Polyprenyl-6-methoxy-1,4-benzoquinone. 2-Polyprenyl-6-methoxyphenol + Oxygen <=> 2-Polyprenyl-6-methoxy-1,4-benzoquinone + H2O (R08773, EC 1.14.13.-). Catalysed by 2-octaprenyl-6-methoxyphenol hydroxylase: ubiH.
  2-Polyprenyl-6-methoxy-1,4-benzoquinone <=> 2-Polyprenyl-3-methyl-6-methoxy-1,4-benzoquinone. 2-Polyprenyl-6-methoxy-1,4-benzoquinone + S-Adenosyl-L-methionine <=> 2-Polyprenyl-3-methyl-6-methoxy-1,4-benzoquinone + S-Adenosyl-L-homocysteine (R08774). Catalysed by demethylmenaquinone methyltransferase / 2-methoxy-6-polyprenyl-1,4-benzoquinol methylase: ubiE.
  2-Polyprenyl-3-methyl-6-methoxy-1,4-benzoquinone <=> 2-Polyprenyl-3-methyl-5-hydroxy-6-methoxy-1,4-benzoquinone. 2-Polyprenyl-3-methyl-6-methoxy-1,4-benzoquinone + Reduced acceptor + Oxygen <=> 2-Polyprenyl-3-methyl-5-hydroxy-6-methoxy-1,4-benzoquinone + Acceptor + H2O (R08775, EC 1.14.13.-). Catalysed by 3-demethoxyubiquinol 3-hydroxylase: HXW73_03435; 3-demethoxyubiquinol 3-hydroxylase: coq7.
  D-Fructose 6-phosphate <=> D-Fructose 1,6-bisphosphate. ATP + D-Fructose 6-phosphate <=> ADP + D-Fructose 1,6-bisphosphate (R00756, EC 2.7.1.11). Catalysed by ATP-dependent phosphofructokinase / diphosphate-dependent phosphofructokinase: HXW73_08050.
  D-Fructose 1,6-bisphosphate <=> Glycerone phosphate + D-Glyceraldehyde 3-phosphate (R01068, EC 4.1.2.13). Catalysed by fructose-bisphosphate aldolase, class II: HXW73_01685; fructose-bisphosphate aldolase, class I: HXW73_15675.
  D-Glyceraldehyde 3-phosphate <=> Glycerone phosphate (R01015, EC 5.3.1.1). Catalysed by triosephosphate isomerase (TIM): HXW73_01470.
  D-Glyceraldehyde 3-phosphate <=> 3-Phospho-D-glyceroyl phosphate. D-Glyceraldehyde 3-phosphate + Orthophosphate + NAD+ <=> 3-Phospho-D-glyceroyl phosphate + NADH + H+ (R01061, EC 1.2.1.12). Catalysed by glyceraldehyde 3-phosphate dehydrogenase (phosphorylating): HXW73_10105, gap (HXW73_10705).
  D-Glyceraldehyde 3-phosphate + D-Fructose 6-phosphate <=> D-Erythrose 4-phosphate + D-Xylulose 5-phosphate. D-Fructose 6-phosphate + D-Glyceraldehyde 3-phosphate <=> D-Erythrose 4-phosphate + D-Xylulose 5-phosphate (R01067, EC 2.2.1.1). Catalysed by transketolase: tkt (HXW73_01710).
  D-Glyceraldehyde 3-phosphate + Sedoheptulose 7-phosphate <=> D-Xylulose 5-phosphate + D-Ribose 5-phosphate. Sedoheptulose 7-phosphate + D-Glyceraldehyde 3-phosphate <=> D-Ribose 5-phosphate + D-Xylulose 5-phosphate (R01641, EC 2.2.1.1). Catalysed by transketolase: tkt.
  D-Ribose 5-phosphate <=> 5-Phospho-alpha-D-ribose 1-diphosphate. ATP + D-Ribose 5-phosphate <=> AMP + 5-Phospho-alpha-D-ribose 1-diphosphate (R01049, EC 2.7.6.1). Catalysed by ribose-phosphate pyrophosphokinase: HXW73_11640.
  D-Ribose 5-phosphate <=> D-Ribulose 5-phosphate (R01056, EC 5.3.1.6). Catalysed by ribose 5-phosphate isomerase A: rpiA (HXW73_00160).
  D-Glyceraldehyde 3-phosphate + Sedoheptulose 7-phosphate <=> D-Erythrose 4-phosphate + D-Fructose 6-phosphate. Sedoheptulose 7-phosphate + D-Glyceraldehyde 3-phosphate <=> D-Erythrose 4-phosphate + D-Fructose 6-phosphate (R08575, EC 2.2.1.2). Catalysed by transaldolase: tal (HXW73_12120).
  D-Fructose 6-phosphate <=> D-Fructose 1,6-bisphosphate. Diphosphate + D-Fructose 6-phosphate <=> Orthophosphate + D-Fructose 1,6-bisphosphate (R00764, EC 2.7.1.90). Catalysed by ATP-dependent phosphofructokinase / diphosphate-dependent phosphofructokinase: HXW73_08050.
  2-Oxoadipate <=> Glutaryl-CoA. 2-Oxoadipate + CoA + NAD+ <=> Glutaryl-CoA + CO2 + NADH + H+ (R01933, EC 1.2.1.-). Catalysed by dihydrolipoyl dehydrogenase: lpdA; 2-oxoglutarate dehydrogenase E2 component (dihydrolipoamide succinyltransferase): odhB.
  Glutaryl-CoA <=> Crotonoyl-CoA. Glutaryl-CoA + Electron-transferring flavoprotein <=> Crotonoyl-CoA + Reduced electron-transferring flavoprotein + CO2 (R02488, EC 1.3.8.6). Catalysed by glutaryl-CoA dehydrogenase: HXW73_03490, HXW73_17155.
  Indole <=> L-Tryptophan. L-Serine + Indole <=> L-Tryptophan + H2O (R00674, EC 4.2.1.20). Catalysed by tryptophan synthase alpha chain: HXW73_04515, HXW73_09870; tryptophan synthase beta chain: trpB.
  S-Adenosyl-L-methionine <=> S-Adenosylmethioninamine. S-Adenosyl-L-methionine + H+ <=> S-Adenosylmethioninamine + CO2 (R00178, EC 4.1.1.50). Catalysed by S-adenosylmethionine decarboxylase: speD (HXW73_13435).
  Urea <=> Urea-1-carboxylate. ATP + Urea + HCO3- <=> ADP + Orthophosphate + Urea-1-carboxylate (R00774, EC 6.3.4.6). Catalysed by urea/guanidine carboxylase: uca (HXW73_06295).
  Urea-1-carboxylate <=> CO2. Urea-1-carboxylate + H2O <=> 2 CO2 + 2 Ammonia (R00005, EC 3.5.1.54). Catalysed by allophanate hydrolase: atzF (HXW73_06290).
  L-Arginine <=> Agmatine. L-Arginine <=> Agmatine + CO2 (R00566, EC 4.1.1.19). Catalysed by arginine decarboxylase: speA (HXW73_01945).
  Prephenate <=> 3-(4-Hydroxyphenyl)pyruvate. Prephenate + NAD+ <=> 3-(4-Hydroxyphenyl)pyruvate + CO2 + NADH + H+ (R01728, EC 1.3.1.12). Catalysed by cyclohexadieny/prephenate dehydrogenase / 3-phosphoshikimate 1-carboxyvinyltransferase: HXW73_08180.
  Isocitrate <=> 2-Oxoglutarate. Isocitrate + NAD+ <=> 2-Oxoglutarate + CO2 + NADH + H+ (R00709, EC 1.1.1.41). Catalysed by isocitrate dehydrogenase (NAD+): HXW73_13585.
  Isocitrate <=> Oxalosuccinate. Isocitrate + NADP+ <=> Oxalosuccinate + NADPH + H+ (R01899, EC 1.1.1.42). Catalysed by isocitrate dehydrogenase: HXW73_05495.
  Oxalosuccinate <=> 2-Oxoglutarate. Oxalosuccinate <=> 2-Oxoglutarate + CO2 (R00268, EC 1.1.1.42). Catalysed by isocitrate dehydrogenase: HXW73_05495.
  (S)-Malate <=> Fumarate. (S)-Malate <=> Fumarate + H2O (R01082, EC 4.2.1.2). Catalysed by fumarate hydratase, class I: HXW73_08625; fumarate hydratase, class II: HXW73_09755.
  D-Glucose 1-phosphate <=> alpha-D-Glucose 6-phosphate (R00959, EC 5.4.2.2). Catalysed by phosphomannomutase / phosphoglucomutase: HXW73_02370.
  alpha-D-Glucose 6-phosphate <=> beta-D-Glucose 6-phosphate (R02739, EC 5.1.3.15, 5.3.1.9). Catalysed by glucose-6-phosphate 1-epimerase: HXW73_11840; glucose-6-phosphate isomerase: pgi (HXW73_06210), pgi (HXW73_10740).
  beta-D-Glucose 6-phosphate <=> D-Glucono-1,5-lactone 6-phosphate. beta-D-Glucose 6-phosphate + NADP+ <=> D-Glucono-1,5-lactone 6-phosphate + NADPH + H+ (R02736, EC 1.1.1.363, 1.1.1.49). Catalysed by glucose-6-phosphate 1-dehydrogenase: zwf (HXW73_10665).
  D-Glucono-1,5-lactone 6-phosphate <=> 6-Phospho-D-gluconate. D-Glucono-1,5-lactone 6-phosphate + H2O <=> 6-Phospho-D-gluconate (R02035, EC 3.1.1.31). Catalysed by 6-phosphogluconolactonase: pgl (HXW73_10660).
  beta-D-Glucose 6-phosphate <=> D-Glucono-1,5-lactone 6-phosphate. beta-D-Glucose 6-phosphate + NAD+ <=> D-Glucono-1,5-lactone 6-phosphate + NADH + H+ (R10907, EC 1.1.1.363). Catalysed by glucose-6-phosphate 1-dehydrogenase: zwf.
  alpha-D-Glucose 6-phosphate <=> beta-D-Fructose 6-phosphate (R02740, EC 5.3.1.9). Catalysed by glucose-6-phosphate isomerase: pgi.
  alpha-D-Glucose 6-phosphate <=> D-Fructose 6-phosphate (R13199, EC 5.3.1.9). Catalysed by glucose-6-phosphate isomerase: pgi.
  D-Glucose 1-phosphate <=> D-Glucose 6-phosphate (R08639, EC 5.4.2.2). Catalysed by phosphomannomutase / phosphoglucomutase: HXW73_02370.
  D-Glucose 6-phosphate <=> D-Glucose. ATP + D-Glucose <=> ADP + D-Glucose 6-phosphate (R00299, EC 2.7.1.2). Catalysed by glucokinase: glk (HXW73_10590).
  D-Glucono-1,5-lactone <=> D-Gluconic acid. D-Glucono-1,5-lactone + H2O <=> D-Gluconic acid (R01519, EC 3.1.1.17). Catalysed by gluconolactonase: HXW73_04735.
  D-Gluconic acid <=> 6-Phospho-D-gluconate. ATP + D-Gluconic acid <=> ADP + 6-Phospho-D-gluconate (R01737, EC 2.7.1.12). Catalysed by gluconokinase: HXW73_16945.
  D-Glucose <=> D-Glucono-1,5-lactone. D-Glucose + Ubiquinone <=> D-Glucono-1,5-lactone + Ubiquinol (R06620, EC 1.1.5.2). Catalysed by quinoprotein glucose dehydrogenase: HXW73_06280, HXW73_13100.
  D-Glucose 6-phosphate <=> D-Fructose 6-phosphate (R00771, EC 5.3.1.9). Catalysed by glucose-6-phosphate isomerase: pgi.
  1D-myo-Inositol 3-phosphate <=> myo-Inositol. 1D-myo-Inositol 3-phosphate + H2O <=> myo-Inositol + Orthophosphate (R01187, EC 3.1.3.25). Catalysed by myo-inositol-1(or 4)-monophosphatase: HXW73_03095, HXW73_08255, HXW73_13015.
  L-Homoserine <=> O-Succinyl-L-homoserine. Succinyl-CoA + L-Homoserine <=> CoA + O-Succinyl-L-homoserine (R01777, EC 2.3.1.46). Catalysed by homoserine O-acetyltransferase/O-succinyltransferase: HXW73_01600, HXW73_03430.
  Succinate <=> Succinyl-CoA. ATP + Succinate + CoA <=> ADP + Orthophosphate + Succinyl-CoA (R00405, EC 6.2.1.5). Catalysed by succinyl-CoA synthetase alpha subunit: sucD (HXW73_11920); succinyl-CoA synthetase beta subunit: sucC (HXW73_11925).
  Succinate <=> Fumarate. Quinone + Succinate <=> Hydroquinone + Fumarate (R02164, EC 1.3.5.1). Catalysed by succinate dehydrogenase flavoprotein subunit: HXW73_11950; succinate dehydrogenase iron-sulfur subunit: HXW73_11945; succinate dehydrogenase cytochrome b subunit: sdhC (HXW73_11960); succinate dehydrogenase membrane anchor subunit: sdhD (HXW73_11955).
  L-Threonine <=> Glycine. L-Threonine <=> Glycine + Acetaldehyde (R00751, EC 4.1.2.48). Catalysed by threonine aldolase: HXW73_04820, ltaE (HXW73_12865).
  L-Threonine <=> 2-Oxobutanoate. L-Threonine <=> 2-Oxobutanoate + Ammonia (R00996, EC 4.3.1.19). Catalysed by threonine dehydratase: ilvA.
  Penicillin <=> Penicilloic acid. Penicillin + H2O <=> Penicilloic acid (R06363, EC 3.5.2.6). Catalysed by beta-lactamase class A: HXW73_15165.
  Fe-coproporphyrin III <=> Coproporphyrin III. Fe-coproporphyrin III + 2 H+ <=> Coproporphyrin III + Fe2+ (R11329, EC 4.99.1.9). Catalysed by protoporphyrin/coproporphyrin ferrochelatase: HXW73_04925.
  Aminofructose 6-phosphate <=> Iminoerythrose 4-phosphate. Aminofructose 6-phosphate + D-Ribose 5-phosphate <=> Iminoerythrose 4-phosphate + Sedoheptulose 7-phosphate (R06590, EC 2.2.1.1). Catalysed by transketolase: tkt.
  AMP <=> ADP. ATP + AMP <=> 2 ADP (R00127, EC 2.7.4.3). Catalysed by adenylate kinase: HXW73_04545, adk (HXW73_14310).
  IMP <=> 1-(5'-Phosphoribosyl)-5-formamido-4-imidazolecarboxamide. IMP + H2O <=> 1-(5'-Phosphoribosyl)-5-formamido-4-imidazolecarboxamide (R01127, EC 3.5.4.10). Catalysed by phosphoribosylaminoimidazolecarboxamide formyltransferase / IMP cyclohydrolase: purH (HXW73_08005).
  IMP <=> Xanthosine 5'-phosphate. IMP + NAD+ + H2O <=> Xanthosine 5'-phosphate + NADH + H+ (R01130, EC 1.1.1.205). Catalysed by IMP dehydrogenase: guaB (HXW73_03815).
  Xanthosine 5'-phosphate <=> Xanthine. Xanthosine 5'-phosphate + Diphosphate <=> Xanthine + 5-Phospho-alpha-D-ribose 1-diphosphate (R02142, EC 2.4.2.22, 2.4.2.8). Catalysed by hypoxanthine phosphoribosyltransferase: HXW73_09635; xanthine phosphoribosyltransferase: gpt (HXW73_09700).
  Xanthosine 5'-phosphate <=> Xanthosine. Xanthosine 5'-phosphate + H2O <=> Xanthosine + Orthophosphate (R02719, EC 3.1.3.5). Catalysed by 5'/3'-nucleotidase: surE (HXW73_13470).
  Xanthosine <=> Xanthine. Xanthosine + Orthophosphate <=> Xanthine + alpha-D-Ribose 1-phosphate (R02297, EC 2.4.2.1). Catalysed by purine-nucleoside phosphorylase: deoD (HXW73_12605).
  L-Asparagine <=> L-Aspartate. L-Asparagine + H2O <=> L-Aspartate + Ammonia (R00485, EC 3.5.1.1). Catalysed by L-asparaginase: HXW73_09560, HXW73_13935.
  Sulfate <=> Adenylyl sulfate. ATP + Sulfate <=> Diphosphate + Adenylyl sulfate (R00529, EC 2.7.7.4). Catalysed by bifunctional enzyme CysN/CysC: cysN (HXW73_05190); sulfate adenylyltransferase subunit 1: cysN (HXW73_06135); sulfate adenylyltransferase subunit 2: cysD (HXW73_05180), cysD (HXW73_06130).
  N-Acetylornithine <=> L-Ornithine. N-Acetylornithine + H2O <=> Acetate + L-Ornithine (R00669, EC 3.5.1.16). Catalysed by acetylornithine deacetylase: argE (HXW73_01155).
  Ethanol <=> Acetaldehyde. Ethanol + NADP+ <=> Acetaldehyde + NADPH + H+ (R00746, EC 1.1.1.2). Catalysed by alcohol dehydrogenase (NADP+): HXW73_04460.
  Ethanol <=> Acetaldehyde. Ethanol + NAD+ <=> Acetaldehyde + NADH + H+ (R00754, EC 1.1.1.1). Catalysed by alcohol dehydrogenase: HXW73_17455; S-(hydroxymethyl)glutathione dehydrogenase / alcohol dehydrogenase: HXW73_13325.
  5-Phosphoribosylamine <=> 5-Phospho-alpha-D-ribose 1-diphosphate. 5-Phosphoribosylamine + Diphosphate + L-Glutamate <=> L-Glutamine + 5-Phospho-alpha-D-ribose 1-diphosphate + H2O (R01072, EC 2.4.2.14). Catalysed by amidophosphoribosyltransferase: purF (HXW73_09845).
  L-Leucine <=> 4-Methyl-2-oxopentanoate. L-Leucine + 2-Oxoglutarate <=> 4-Methyl-2-oxopentanoate + L-Glutamate (R01090, EC 2.6.1.42). Catalysed by branched-chain amino acid aminotransferase: HXW73_02740, HXW73_03255.
  Butanoyl-CoA <=> Crotonoyl-CoA. Butanoyl-CoA + NAD+ <=> Crotonoyl-CoA + NADH + H+ (R01171, EC 1.3.1.44). Catalysed by enoyl-[acyl-carrier protein] reductase / trans-2-enoyl-CoA reductase (NAD+): HXW73_04150.
  alpha-D-Glucose <=> beta-D-Glucose (R01602, EC 5.1.3.3). Catalysed by aldose 1-epimerase: HXW73_15235.
  beta-D-Glucose <=> beta-D-Glucose 6-phosphate. ATP + beta-D-Glucose <=> ADP + beta-D-Glucose 6-phosphate (R01600, EC 2.7.1.2). Catalysed by glucokinase: glk.
  Apo-[acyl-carrier protein] <=> Acyl-carrier protein. CoA + Apo-[acyl-carrier protein] <=> Adenosine 3',5'-bisphosphate + Acyl-carrier protein (R01625, EC 2.7.8.7). Catalysed by holo-[acyl-carrier protein] synthase: HXW73_07130.
  alpha-D-Glucose <=> alpha-D-Glucose 6-phosphate. ATP + alpha-D-Glucose <=> ADP + alpha-D-Glucose 6-phosphate (R01786, EC 2.7.1.2). Catalysed by glucokinase: glk.
  (S)-3-Hydroxybutanoyl-CoA <=> Acetoacetyl-CoA. (S)-3-Hydroxybutanoyl-CoA + NAD+ <=> Acetoacetyl-CoA + NADH + H+ (R01975, EC 1.1.1.35). Catalysed by 3-hydroxyacyl-CoA dehydrogenase / enoyl-CoA hydratase / 3-hydroxybutyryl-CoA epimerase / enoyl-CoA isomerase: fadB (HXW73_10945).
  N-Acetylornithine <=> N-Acetyl-L-glutamate 5-semialdehyde. N-Acetylornithine + 2-Oxoglutarate <=> N-Acetyl-L-glutamate 5-semialdehyde + L-Glutamate (R02283, EC 2.6.1.11). Catalysed by acetylornithine/N-succinyldiaminopimelate aminotransferase: HXW73_04170.
  (S)-3-Hydroxybutanoyl-CoA <=> Crotonoyl-CoA. (S)-3-Hydroxybutanoyl-CoA <=> Crotonoyl-CoA + H2O (R03026, EC 4.2.1.150, 4.2.1.17). Catalysed by short-chain-enoyl-CoA hydratase: HXW73_12265; 3-hydroxyacyl-CoA dehydrogenase / enoyl-CoA hydratase / 3-hydroxybutyryl-CoA epimerase / enoyl-CoA isomerase: fadB.
  Links (S)-2-Methylbutanoyl-CoA and CoA. (S)-2-Methylbutanoyl-CoA + Enzyme N6-(dihydrolipoyl)lysine <=> CoA + [Dihydrolipoyllysine-residue (2-methylpropanoyl)transferase] S-(2-methylbutanoyl)dihydrolipoyllysine (R03174, EC 2.3.1.168). Catalysed by 2-oxoisovalerate dehydrogenase E2 component (dihydrolipoyl transacylase): HXW73_09245.
  5-Phosphoribosylamine <=> 5'-Phosphoribosylglycinamide. ATP + 5-Phosphoribosylamine + Glycine <=> ADP + Orthophosphate + 5'-Phosphoribosylglycinamide (R04144, EC 6.3.4.13). Catalysed by phosphoribosylamine---glycine ligase: purD (HXW73_04965).
  5'-Phosphoribosylglycinamide <=> 5'-Phosphoribosyl-N-formylglycinamide. 10-Formyltetrahydrofolate + 5'-Phosphoribosylglycinamide <=> Tetrahydrofolate + 5'-Phosphoribosyl-N-formylglycinamide (R04325, EC 2.1.2.2). Catalysed by phosphoribosylglycinamide formyltransferase 1: purN (HXW73_09780).
  5'-Phosphoribosyl-N-formylglycinamide <=> 2-(Formamido)-N1-(5'-phosphoribosyl)acetamidine. ATP + 5'-Phosphoribosyl-N-formylglycinamide + L-Glutamine + H2O <=> ADP + Orthophosphate + 2-(Formamido)-N1-(5'-phosphoribosyl)acetamidine + L-Glutamate (R04463, EC 6.3.5.3). Catalysed by phosphoribosylformylglycinamidine synthase: purL (HXW73_14415).
  2-(Formamido)-N1-(5'-phosphoribosyl)acetamidine <=> Aminoimidazole ribotide. ATP + 2-(Formamido)-N1-(5'-phosphoribosyl)acetamidine <=> ADP + Orthophosphate + Aminoimidazole ribotide (R04208, EC 6.3.3.1). Catalysed by phosphoribosylformylglycinamidine cyclo-ligase: purM (HXW73_09775).
  Aminoimidazole ribotide <=> 5-Carboxyamino-1-(5-phospho-D-ribosyl)imidazole. ATP + Aminoimidazole ribotide + HCO3- <=> ADP + Orthophosphate + 5-Carboxyamino-1-(5-phospho-D-ribosyl)imidazole (R07404, EC 6.3.4.18). Catalysed by 5-(carboxyamino)imidazole ribonucleotide synthase: HXW73_04680.
  5-Carboxyamino-1-(5-phospho-D-ribosyl)imidazole <=> 1-(5-Phospho-D-ribosyl)-5-amino-4-imidazolecarboxylate (R07405, EC 5.4.99.18). Catalysed by 5-(carboxyamino)imidazole ribonucleotide mutase: purE (HXW73_04675).
  1-(5-Phospho-D-ribosyl)-5-amino-4-imidazolecarboxylate <=> 1-(5'-Phosphoribosyl)-5-amino-4-(N-succinocarboxamide)-imidazole. ATP + 1-(5-Phospho-D-ribosyl)-5-amino-4-imidazolecarboxylate + L-Aspartate <=> ADP + Orthophosphate + 1-(5'-Phosphoribosyl)-5-amino-4-(N-succinocarboxamide)-imidazole (R04591, EC 6.3.2.6). Catalysed by phosphoribosylaminoimidazole-succinocarboxamide synthase: purC (HXW73_14345).
  1-(5'-Phosphoribosyl)-5-amino-4-(N-succinocarboxamide)-imidazole <=> 1-(5'-Phosphoribosyl)-5-amino-4-imidazolecarboxamide. 1-(5'-Phosphoribosyl)-5-amino-4-(N-succinocarboxamide)-imidazole <=> Fumarate + 1-(5'-Phosphoribosyl)-5-amino-4-imidazolecarboxamide (R04559, EC 4.3.2.2). Catalysed by adenylosuccinate lyase: purB (HXW73_05470).
  1-(5'-Phosphoribosyl)-5-amino-4-imidazolecarboxamide <=> 1-(5'-Phosphoribosyl)-5-formamido-4-imidazolecarboxamide. 10-Formyltetrahydrofolate + 1-(5'-Phosphoribosyl)-5-amino-4-imidazolecarboxamide <=> Tetrahydrofolate + 1-(5'-Phosphoribosyl)-5-formamido-4-imidazolecarboxamide (R04560, EC 2.1.2.3). Catalysed by phosphoribosylaminoimidazolecarboxamide formyltransferase / IMP cyclohydrolase: purH.
  (2S,3S)-3-Hydroxy-2-methylbutanoyl-CoA <=> 2-Methylacetoacetyl-CoA. (2S,3S)-3-Hydroxy-2-methylbutanoyl-CoA + NAD+ <=> 2-Methylacetoacetyl-CoA + NADH + H+ (R04203, EC 1.1.1.35). Catalysed by 3-hydroxyacyl-CoA dehydrogenase / enoyl-CoA hydratase / 3-hydroxybutyryl-CoA epimerase / enoyl-CoA isomerase: fadB.
  (2S,3S)-3-Hydroxy-2-methylbutanoyl-CoA <=> 2-Methylbut-2-enoyl-CoA. (2S,3S)-3-Hydroxy-2-methylbutanoyl-CoA <=> 2-Methylbut-2-enoyl-CoA + H2O (R04204, EC 4.2.1.17). Catalysed by 3-hydroxyacyl-CoA dehydrogenase / enoyl-CoA hydratase / 3-hydroxybutyryl-CoA epimerase / enoyl-CoA isomerase: fadB.
  2-Octaprenyl-6-methoxy-1,4-benzoquinone <=> 2-Octaprenyl-3-methyl-6-methoxy-1,4-benzoquinone. 2-Octaprenyl-6-methoxy-1,4-benzoquinone + S-Adenosyl-L-methionine <=> 2-Octaprenyl-3-methyl-6-methoxy-1,4-benzoquinone + S-Adenosyl-L-homocysteine (R04990). Catalysed by demethylmenaquinone methyltransferase / 2-methoxy-6-polyprenyl-1,4-benzoquinol methylase: ubiE.
  2-Octaprenyl-3-methyl-5-hydroxy-6-methoxy-1,4-benzoquinone <=> Ubiquinone-8. 2-Octaprenyl-3-methyl-5-hydroxy-6-methoxy-1,4-benzoquinone + S-Adenosyl-L-methionine <=> Ubiquinone-8 + S-Adenosyl-L-homocysteine (R05614, EC 2.1.1.64). Catalysed by 2-polyprenyl-6-hydroxyphenyl methylase / 3-demethylubiquinone-9 3-methyltransferase: ubiG.
  UDP-glucose <=> D-Glucose 1-phosphate. UTP + D-Glucose 1-phosphate <=> Diphosphate + UDP-glucose (R00289, EC 2.7.7.9). Catalysed by UTP--glucose-1-phosphate uridylyltransferase: galU (HXW73_08735).
  D-Fructose <=> D-Fructose 6-phosphate. ATP + D-Fructose <=> ADP + D-Fructose 6-phosphate (R00760, EC 2.7.1.4). Catalysed by fructokinase: HXW73_10600.
  Sucrose <=> D-Fructose. Sucrose + H2O <=> D-Fructose + D-Glucose (R00801, EC 3.2.1.20). Catalysed by alpha-glucosidase: HXW73_10690.
  (S)-3-Methyl-2-oxopentanoic acid + Enzyme N6-(lipoyl)lysine <=> [Dihydrolipoyllysine-residue (2-methylpropanoyl)transferase] S-(2-methylbutanoyl)dihydrolipoyllysine + CO2 (R04225, EC 1.2.4.4). Catalysed by 2-oxoisovalerate dehydrogenase E1 component subunit alpha: HXW73_09255; 2-oxoisovalerate dehydrogenase E1 component subunit beta: HXW73_09250.
  Enzyme N6-(dihydrolipoyl)lysine + NAD+ <=> Enzyme N6-(lipoyl)lysine + NADH + H+ (R07618, EC 1.8.1.4). Catalysed by dihydrolipoyl dehydrogenase: lpdA.

Other genes on the map:
  plsX (HXW73_06915): phosphate acyltransferase PlsX [K03621; EC 2.3.1.274]
  HXW73_12935: lysine N(6)-hydroxylase/L-ornithine N(5)-oxygenase family protein [K10531; EC 1.14.13.195, 1.14.13.196]
  HXW73_02110: NAD+ synthetase [K12251; EC 3.5.1.53]
  HXW73_06820: carbon-nitrogen hydrolase [K12251; EC 3.5.1.53]
  HXW73_04165: peptidase C45 acyl-coenzyme A--6-aminopenicillanic acid acyl-transferase [K19200]

Modules complete in this genome:
  Valine/isoleucine biosynthesis, pyruvate => valine / 2-oxobutanoate => isoleucine (M00019)
  Shikimate pathway, phosphoenolpyruvate + erythrose-4P => chorismate (M00022)
  Tryptophan biosynthesis, chorismate => tryptophan (M00023)
  Riboflavin biosynthesis, plants and bacteria, GTP => riboflavin/FMN/FAD (M00125)
  Histidine biosynthesis, PRPP => histidine (M00026)
  Glyoxylate cycle (M00012)
  Ubiquinone biosynthesis, prokaryotes, chorismate (+ polyprenyl-PP) => ubiquinol (M00117)
  Pantothenate biosynthesis, valine/L-aspartate => pantothenate (M00119)
  Threonine biosynthesis, aspartate => homoserine => threonine (M00018)
  Heme biosynthesis, plants and bacteria, glutamate => heme (M00121)
  Leucine biosynthesis, 2-oxoisovalerate => 2-oxoisocaproate (M00432)
  Siroheme biosynthesis, glutamyl-tRNA => siroheme (M00846)

Related pathways:
  Glycolysis / Gluconeogenesis; Citrate cycle (TCA cycle); Pentose phosphate pathway; Ascorbate and aldarate metabolism; Ubiquinone and other terpenoid-quinone biosynthesis; Arginine biosynthesis; Purine metabolism; Alanine, aspartate and glutamate metabolism; Glycine, serine and threonine metabolism; Monobactam biosynthesis; Cysteine and methionine metabolism; Valine, leucine and isoleucine degradation; Valine, leucine and isoleucine biosynthesis; Lysine biosynthesis; Penicillin and cephalosporin biosynthesis; Carbapenem biosynthesis; Histidine metabolism; Tryptophan metabolism; Phenylalanine, tyrosine and tryptophan biosynthesis; Novobiocin biosynthesis; Phenazine biosynthesis; Cyanoamino acid metabolism; Starch and sucrose metabolism; Streptomycin biosynthesis; Glycerophospholipid metabolism; alpha-Linolenic acid metabolism; Glyoxylate and dicarboxylate metabolism; Butanoate metabolism; Riboflavin metabolism; Pantothenate and CoA biosynthesis; Porphyrin metabolism; Terpenoid backbone biosynthesis; Biosynthesis of various plant secondary metabolites
